One subsystem of SRR9220011.asm1 (Gibbons-Lab/2021_microbiome_course_data), a genome-scale metabolic model of an organism or community that the file does not name: 4 reactions and 7 genes.
The model file names no subsystems; reactions are grouped by the subsystem or pathway that their identifiers have in BiGG, VMH, KEGG or MetaCyc, so a group may be only a fragment of its pathway.

- Fumarate + Menaquinol 6 -> Menaquinone 6 + Succinate in the cytosol. FRD5 (EC 1.3.99.1), encoded by k141_43_46. MetaNetX MNXR99640.
- ATP + Bicarbonate + Pyruvate -> ADP + H+ + Oxaloacetate + Phosphate in the cytosol. Pyruvate carboxylase (EC 6.4.1.1), encoded by k141_227_19 or k141_227_20. Rhea 20844, 20845; KEGG R00344; MetaNetX MNXR102391.
- Dihydrolipoamide + NAD+ -> H+ + Lipoamide + NADH in the cytosol. Pyruvate dehydrogenase (dihydrolipoamide dehydrogenase) reversible (EC 1.8.1.4), encoded by k141_217_35 or k141_251_21 or k141_268_3. Rhea 33059, 33060; KEGG R01698; MetaNetX MNXR100066.
- 2-Oxoglutarate + H+ + Lipoamide <-> CO2 + S Succinyldihydrolipoamide in the cytosol. Oxoglutarate dehydrogenase (lipoamide) (EC 1.2.4.2), encoded by k141_9_161. MetaNetX MNXR95657.

Subsystem: TCA cycle